A KEGG organism pathway
Organism: Rhizoctonia solani (Eukaryotes > Fungi > Basidiomycetes > Agaricomycetes)
The steps and any description are KEGG's general ones. This genome's genes are matched to them by orthology.
Only part of this genome's gene assignments is listed here.

## Reaction sequence 1
Step 1: Pyruvate => (S)-2-Acetolactate. (S)-2-Acetolactate + CO2 <=> 2 Pyruvate (R00226, EC 2.2.1.6). Catalysed by acetolactate synthase I/II/III large subunit: RhiXN_04118; acetolactate synthase I/III small subunit: RhiXN_10474.
Step 2: (S)-2-Acetolactate <=> 3-Hydroxy-3-methyl-2-oxobutanoic acid (R05071, EC 1.1.1.86). Catalysed by ketol-acid reductoisomerase: RhiXN_02782.
Step 3: 3-Hydroxy-3-methyl-2-oxobutanoic acid => (R)-2,3-Dihydroxy-3-methylbutanoate. (R)-2,3-Dihydroxy-3-methylbutanoate + NADP+ <=> 3-Hydroxy-3-methyl-2-oxobutanoic acid + NADPH + H+ (R04440, EC 1.1.1.86). Catalysed by ketol-acid reductoisomerase: RhiXN_02782.
Alternative to steps 2-3: (S)-2-Acetolactate => (R)-2,3-Dihydroxy-3-methylbutanoate. (R)-2,3-Dihydroxy-3-methylbutanoate + NADP+ <=> (S)-2-Acetolactate + NADPH + H+ (R04439, EC 1.1.1.86). Catalysed by ketol-acid reductoisomerase: RhiXN_02782.
Step 4: (R)-2,3-Dihydroxy-3-methylbutanoate => 3-Methyl-2-oxobutanoic acid. (R)-2,3-Dihydroxy-3-methylbutanoate <=> 3-Methyl-2-oxobutanoic acid + H2O (R04441, EC 4.2.1.9). Catalysed by dihydroxy-acid dehydratase: RhiXN_06008, RhiXN_09193.
Step 5: 3-Methyl-2-oxobutanoic acid <=> L-Valine. L-Valine + 2-Oxoglutarate <=> 3-Methyl-2-oxobutanoic acid + L-Glutamate (R01214, EC 2.6.1.42). Catalysed by branched-chain amino acid aminotransferase: RhiXN_01015, RhiXN_01084.
Step 6: New starting compound: 2-Oxobutanoate => (S)-2-Aceto-2-hydroxybutanoate. Pyruvate + 2-Oxobutanoate <=> (S)-2-Aceto-2-hydroxybutanoate + CO2 (R08648, EC 2.2.1.6). Catalysed by acetolactate synthase I/II/III large subunit: RhiXN_04118; acetolactate synthase I/III small subunit: RhiXN_10474.
Step 7: (S)-2-Aceto-2-hydroxybutanoate <=> (R)-3-Hydroxy-3-methyl-2-oxopentanoate (R05069, EC 1.1.1.86). Catalysed by ketol-acid reductoisomerase: RhiXN_02782.
Step 8: (R)-3-Hydroxy-3-methyl-2-oxopentanoate => (R)-2,3-Dihydroxy-3-methylpentanoate. (R)-2,3-Dihydroxy-3-methylpentanoate + NADP+ <=> (R)-3-Hydroxy-3-methyl-2-oxopentanoate + NADPH + H+ (R05068, EC 1.1.1.86). Catalysed by ketol-acid reductoisomerase: RhiXN_02782.
Step 9: (R)-2,3-Dihydroxy-3-methylpentanoate => (S)-3-Methyl-2-oxopentanoic acid. (R)-2,3-Dihydroxy-3-methylpentanoate <=> (S)-3-Methyl-2-oxopentanoic acid + H2O (R05070, EC 4.2.1.9). Catalysed by dihydroxy-acid dehydratase: RhiXN_06008, RhiXN_09193.
Step 10: (S)-3-Methyl-2-oxopentanoic acid <=> L-Isoleucine. L-Isoleucine + 2-Oxoglutarate <=> (S)-3-Methyl-2-oxopentanoic acid + L-Glutamate (R02199, EC 2.6.1.42). Catalysed by branched-chain amino acid aminotransferase: RhiXN_01015, RhiXN_01084.

## Reaction sequence 2
Step 1: Oxaloacetate + Acetyl-CoA => Citrate. Citrate + CoA <=> Acetyl-CoA + H2O + Oxaloacetate (R00351, EC 2.3.3.1). Catalysed by citrate synthase: RhiXN_03042, RhiXN_03296.
Step 2: Citrate => Isocitrate. Citrate <=> cis-Aconitate + H2O (R01325, EC 4.2.1.3). Catalysed by aconitate hydratase: RhiXN_11954. Then: Isocitrate <=> cis-Aconitate + H2O (R01900, EC 4.2.1.3). Catalysed by aconitate hydratase: RhiXN_11954. Alternatively: Citrate <=> Isocitrate (R01324, EC 4.2.1.3). Catalysed by aconitate hydratase: RhiXN_11954.
Step 3: Isocitrate => 2-Oxoglutarate. Isocitrate + NADP+ <=> Oxalosuccinate + NADPH + H+ (R01899, EC 1.1.1.42). Catalysed by isocitrate dehydrogenase: RhiXN_00631. Then: Oxalosuccinate <=> 2-Oxoglutarate + CO2 (R00268, EC 1.1.1.42). Catalysed by isocitrate dehydrogenase: RhiXN_00631. Alternatively: Isocitrate + NADP+ <=> 2-Oxoglutarate + CO2 + NADPH + H+ (R00267, EC 1.1.1.42). Catalysed by isocitrate dehydrogenase: RhiXN_00631. Alternatively: Isocitrate + NAD+ <=> 2-Oxoglutarate + CO2 + NADH + H+ (R00709, EC 1.1.1.41). Catalysed by isocitrate dehydrogenase (NAD+): RhiXN_04258, RhiXN_04519.

## Reaction sequence 3
Step 1: L-Glutamate => N-Acetyl-L-glutamate. Acetyl-CoA + L-Glutamate <=> CoA + N-Acetyl-L-glutamate (R00259, EC 2.3.1.1). Catalysed by amino-acid N-acetyltransferase: RhiXN_06293; glutamate N-acetyltransferase / amino-acid N-acetyltransferase: RhiXN_04858.
Step 2: N-Acetyl-L-glutamate => N-Acetyl-L-glutamate 5-phosphate. ATP + N-Acetyl-L-glutamate <=> ADP + N-Acetyl-L-glutamate 5-phosphate (R02649, EC 2.7.2.8). Catalysed by N-acetyl-gamma-glutamyl-phosphate reductase / acetylglutamate kinase: RhiXN_05512.
Step 3: N-Acetyl-L-glutamate 5-phosphate => N-Acetyl-L-glutamate 5-semialdehyde. N-Acetyl-L-glutamate 5-semialdehyde + Orthophosphate + NADP+ <=> N-Acetyl-L-glutamate 5-phosphate + NADPH + H+ (R03443, EC 1.2.1.38). Catalysed by N-acetyl-gamma-glutamyl-phosphate reductase / acetylglutamate kinase: RhiXN_05512.
Step 4: N-Acetyl-L-glutamate 5-semialdehyde => N-Acetylornithine. N-Acetylornithine + 2-Oxoglutarate <=> N-Acetyl-L-glutamate 5-semialdehyde + L-Glutamate (R02283, EC 2.6.1.11). Catalysed by acetylornithine aminotransferase: RhiXN_00884.
Step 5: N-Acetylornithine => L-Ornithine. N-Acetylornithine + L-Glutamate <=> L-Ornithine + N-Acetyl-L-glutamate (R02282, EC 2.3.1.35). Catalysed by glutamate N-acetyltransferase / amino-acid N-acetyltransferase: RhiXN_04858.

## Reaction sequence 4
Step 1: 3-Methyl-2-oxobutanoic acid + Acetyl-CoA => alpha-Isopropylmalate. alpha-Isopropylmalate + CoA <=> Acetyl-CoA + 3-Methyl-2-oxobutanoic acid + H2O (R01213, EC 2.3.3.13). Catalysed by 2-isopropylmalate synthase: RhiXN_01962.
Step 2: alpha-Isopropylmalate => (2R,3S)-3-Isopropylmalate. alpha-Isopropylmalate <=> 2-Isopropylmaleate + H2O (R03968, EC 4.2.1.33). Catalysed by 3-isopropylmalate dehydratase: RhiXN_04503. Then: (2R,3S)-3-Isopropylmalate <=> 2-Isopropylmaleate + H2O (R04001, EC 4.2.1.33). Catalysed by 3-isopropylmalate dehydratase: RhiXN_04503.
Step 3: (2R,3S)-3-Isopropylmalate => 4-Methyl-2-oxopentanoate. (2R,3S)-3-Isopropylmalate + NAD+ <=> (2S)-2-Isopropyl-3-oxosuccinate + NADH + H+ (R04426, EC 1.1.1.85). Catalysed by 3-isopropylmalate dehydrogenase: RhiXN_04558. Then: 4-Methyl-2-oxopentanoate + CO2 <=> (2S)-2-Isopropyl-3-oxosuccinate (R01652). Non-enzymatic.

## Reaction sequence 5 (genes listed for only part of it)
Step 1: 2-Oxoglutarate + Acetyl-CoA => (R)-2-Hydroxybutane-1,2,4-tricarboxylate. Acetyl-CoA + H2O + 2-Oxoglutarate <=> (R)-2-Hydroxybutane-1,2,4-tricarboxylate + CoA (R00271, EC 2.3.3.14). Catalysed by homocitrate synthase: RhiXN_02664.
Step 2: (R)-2-Hydroxybutane-1,2,4-tricarboxylate => (Z)-But-1-ene-1,2,4-tricarboxylate. Reaction R03444.
Step 3: (Z)-But-1-ene-1,2,4-tricarboxylate => Homoisocitrate. Homoisocitrate <=> (Z)-But-1-ene-1,2,4-tricarboxylate + H2O (R04371, EC 4.2.1.36). Catalysed by homoaconitate hydratase: RhiXN_03086.
Step 4: Homoisocitrate => 2-Oxoadipate. Homoisocitrate + NAD+ <=> 2-Oxoadipate + CO2 + NADH + H+ (R01934, EC 1.1.1.87). Catalysed by homoisocitrate dehydrogenase: RhiXN_00672.

## Further reactions
D-erythro-3-Methylmalate => 2-Oxobutanoate. 2-Oxobutanoate + CO2 + NADH + H+ <=> D-erythro-3-Methylmalate + NAD+ (R00994, EC 1.1.1.85). Catalysed by 3-isopropylmalate dehydrogenase: RhiXN_04558.
L-Aspartate => 4-Phospho-L-aspartate. ATP + L-Aspartate <=> ADP + 4-Phospho-L-aspartate (R00480, EC 2.7.2.4). Catalysed by aspartate kinase: RhiXN_08640.
4-Phospho-L-aspartate => L-Aspartate 4-semialdehyde. L-Aspartate 4-semialdehyde + Orthophosphate + NADP+ <=> 4-Phospho-L-aspartate + NADPH + H+ (R02291, EC 1.2.1.11). Catalysed by aspartate-semialdehyde dehydrogenase: RhiXN_04598.
2-Oxoglutarate <=> L-Glutamate. L-Alanine + 2-Oxoglutarate <=> Pyruvate + L-Glutamate (R00258, EC 2.6.1.2). Catalysed by alanine transaminase: RhiXN_11115.
Links 2-Oxoglutarate + L-Phenylalanine and L-Glutamate + Phenylpyruvate. L-Phenylalanine + 2-Oxoglutarate <=> Phenylpyruvate + L-Glutamate (R00694, EC 2.6.1.1, 2.6.1.5, 2.6.1.57). Catalysed by aromatic amino acid aminotransferase I / 2-aminoadipate transaminase: RhiXN_04072; aspartate aminotransferase, cytoplasmic: RhiXN_02030; aspartate aminotransferase, mitochondrial: RhiXN_11552.
Links 2-Oxoglutarate + L-Tyrosine and L-Glutamate + 3-(4-Hydroxyphenyl)pyruvate. L-Tyrosine + 2-Oxoglutarate <=> 3-(4-Hydroxyphenyl)pyruvate + L-Glutamate (R00734, EC 2.6.1.1, 2.6.1.5, 2.6.1.57). Catalysed by aromatic amino acid aminotransferase I / 2-aminoadipate transaminase: RhiXN_04072; aspartate aminotransferase, cytoplasmic: RhiXN_02030; aspartate aminotransferase, mitochondrial: RhiXN_11552.
2-Oxoglutarate => Succinyl-CoA. 2-Oxoglutarate + CoA + NAD+ <=> Succinyl-CoA + CO2 + NADH + H+ (R08549, EC 1.2.1.105). Catalysed by 2-oxoglutarate dehydrogenase E1 component: RhiXN_09325; dihydrolipoyl dehydrogenase: RhiXN_12123; 2-oxoglutarate dehydrogenase E2 component (dihydrolipoamide succinyltransferase): RhiXN_00646.
Homoisocitrate => Oxaloglutarate. Homoisocitrate + NAD+ <=> Oxaloglutarate + NADH + H+ (R04862, EC 1.1.1.87). Catalysed by homoisocitrate dehydrogenase: RhiXN_00672.
Oxaloglutarate => 2-Oxoadipate. Oxaloglutarate <=> 2-Oxoadipate + CO2 (R01936, EC 1.1.1.87). Catalysed by homoisocitrate dehydrogenase: RhiXN_00672.
2-Oxoadipate => Glutaryl-CoA. 2-Oxoadipate + CoA + NAD+ <=> Glutaryl-CoA + CO2 + NADH + H+ (R01933, EC 1.2.1.-). Catalysed by dihydrolipoyl dehydrogenase: RhiXN_12123; 2-oxoglutarate dehydrogenase E2 component (dihydrolipoamide succinyltransferase): RhiXN_00646; 2-oxoadipate dehydrogenase E1 component: RhiXN_00266.
2-Oxoadipate <=> L-2-Aminoadipate. L-2-Aminoadipate + 2-Oxoglutarate <=> 2-Oxoadipate + L-Glutamate (R01939, EC 2.6.1.39). Catalysed by aromatic amino acid aminotransferase I / 2-aminoadipate transaminase: RhiXN_04072.
Pyruvate => Acetyl-CoA. Pyruvate + CoA + NAD+ <=> Acetyl-CoA + CO2 + NADH + H+ (R00209, EC 1.2.1.104). Catalysed by pyruvate dehydrogenase E1 component subunit alpha: RhiXN_03056; pyruvate dehydrogenase E1 component subunit beta: RhiXN_04152; dihydrolipoyl dehydrogenase: RhiXN_12123; pyruvate dehydrogenase E2 component (dihydrolipoyllysine-residue acetyltransferase): RhiXN_11332.
3-Methyl-2-oxobutanoic acid => 2-Methylpropanoyl-CoA. 3-Methyl-2-oxobutanoic acid + CoA + NAD+ <=> 2-Methylpropanoyl-CoA + CO2 + NADH + H+ (R01210, EC 1.2.1.25). Catalysed by 2-oxoisovalerate dehydrogenase E1 component subunit alpha: RhiXN_01954; 2-oxoisovalerate dehydrogenase E1 component subunit beta: RhiXN_01575; dihydrolipoyl dehydrogenase: RhiXN_12123; 2-oxoisovalerate dehydrogenase E2 component (dihydrolipoyl transacylase): RhiXN_01115.
2-Oxobutanoate <=> (S)-2-Aminobutanoate. (S)-2-Aminobutanoate + 2-Oxoglutarate <=> 2-Oxobutanoate + L-Glutamate (R10991, EC 2.6.1.42). Catalysed by branched-chain amino acid aminotransferase: RhiXN_01015, RhiXN_01084.
(S)-3-Methyl-2-oxopentanoic acid => (S)-2-Methylbutanoyl-CoA. (S)-3-Methyl-2-oxopentanoic acid + CoA + NAD+ <=> (S)-2-Methylbutanoyl-CoA + CO2 + NADH + H+ (R03171, EC 1.2.1.25). Catalysed by 2-oxoisovalerate dehydrogenase E1 component subunit alpha: RhiXN_01954; 2-oxoisovalerate dehydrogenase E1 component subunit beta: RhiXN_01575; dihydrolipoyl dehydrogenase: RhiXN_12123; 2-oxoisovalerate dehydrogenase E2 component (dihydrolipoyl transacylase): RhiXN_01115.
Oxaloacetate <=> L-Aspartate. L-Aspartate + 2-Oxoglutarate <=> Oxaloacetate + L-Glutamate (R00355, EC 2.6.1.1). Catalysed by aspartate aminotransferase, cytoplasmic: RhiXN_02030; aspartate aminotransferase, mitochondrial: RhiXN_11552.
alpha-Isopropylmalate => (2R,3S)-3-Isopropylmalate. (2R,3S)-3-Isopropylmalate <=> alpha-Isopropylmalate (R10170, EC 4.2.1.33). Catalysed by 3-isopropylmalate dehydratase: RhiXN_04503.
(2R,3S)-3-Isopropylmalate => 4-Methyl-2-oxopentanoate. (2R,3S)-3-Isopropylmalate + NAD+ <=> 4-Methyl-2-oxopentanoate + CO2 + NADH + H+ (R10052, EC 1.1.1.85). Catalysed by 3-isopropylmalate dehydrogenase: RhiXN_04558.
4-Methyl-2-oxopentanoate <=> L-Leucine. L-Leucine + 2-Oxoglutarate <=> 4-Methyl-2-oxopentanoate + L-Glutamate (R01090, EC 2.6.1.42). Catalysed by branched-chain amino acid aminotransferase: RhiXN_01015, RhiXN_01084.
4-Methyl-2-oxopentanoate => 3-Methylbutanoyl-CoA. 4-Methyl-2-oxopentanoate + CoA + NAD+ <=> 3-Methylbutanoyl-CoA + CO2 + NADH + H+ (R01651, EC 1.2.1.25). Catalysed by 2-oxoisovalerate dehydrogenase E1 component subunit alpha: RhiXN_01954; 2-oxoisovalerate dehydrogenase E1 component subunit beta: RhiXN_01575; dihydrolipoyl dehydrogenase: RhiXN_12123; 2-oxoisovalerate dehydrogenase E2 component (dihydrolipoyl transacylase): RhiXN_01115.
L-Alanine <=> Pyruvate. L-Alanine + Glyoxylate <=> Pyruvate + Glycine (R00369, EC 2.6.1.44). Catalysed by alanine-glyoxylate transaminase / serine-glyoxylate transaminase / serine-pyruvate transaminase: RhiXN_05068.
Links 2-Oxo-5-methylthiopentanoic acid and Homomethionine. 2-Oxo-5-methylthiopentanoic acid + L-Amino acid <=> Homomethionine + 2-Oxo acid (R08622, EC 2.6.1.-). Catalysed by branched-chain amino acid aminotransferase: RhiXN_01015, RhiXN_01084.
Links 2-Oxo-6-methylthiohexanoic acid and Dihomomethionine. 2-Oxo-6-methylthiohexanoic acid + L-Amino acid <=> Dihomomethionine + 2-Oxo acid (R08626, EC 2.6.1.-). Catalysed by branched-chain amino acid aminotransferase: RhiXN_01015, RhiXN_01084.

The pathway described above: 2-Oxocarboxylic acid metabolism - Rhizoctonia solani
KEGG pathway rsx01210
Class: Pathway map

## Modules complete in this genome
Valine/isoleucine biosynthesis, pyruvate => valine / 2-oxobutanoate => isoleucine (M00019)
Ornithine biosynthesis, glutamate => ornithine (M00028)
Citrate cycle, first carbon oxidation, oxaloacetate => 2-oxoglutarate (M00010)
Lysine biosynthesis, 2-oxoglutarate => 2-oxoadipate (M00433)
Leucine biosynthesis, 2-oxoisovalerate => 2-oxoisocaproate (M00432)
Pyruvate oxidation, pyruvate => acetyl-CoA (M00307)
